De Novo Triacylglycerol Biosynthesis TG(18:3(6Z,9Z,12Z)/20:4(5Z,8Z,11Z,14Z)/20:4(8Z,11Z,14Z,17Z)) (SMP0075744, PW076760)

Organism: Bos taurus
Category: Metabolic

Summary:
A triglyceride (TG, triacylglycerol, TAG, or triacylglyceride) is an ester derived from glycerol and three fatty acids. Triglycerides are the main constituents of body fat in humans and other animals, as well as vegetable fat. They are also present in the blood to enable the bidirectional transference of adipose fat and blood glucose from the liver, and are a major component of human skin oils (Wikipedia). De novo biosynthesis of triglycerides is also known as the phosphatidic acid pathway, and it is mainly associated with the liver and adipose tissue. All membrane-localized enzymes are coloured dark green in the image. First, dihydroxyacetone phosphate (or glycerone phosphate) from glycolysis is used by the cytosolic enzyme glycerol-3-phosphate dehydrogenase [NAD(+)] to synthesize sn-glycerol 3-phosphate. Second, the mitochondrial outer membrane enzyme glycerol-3-phosphate acyltransferase esterifies an acyl-group to the sn-1 position of sn-glycerol 3-phosphate to form 1-acyl-sn-glycerol 3-phosphate (lysophosphatidic acid or LPA). The next three steps are localized to the endoplasmic reticulum membrane. The enzyme 1-acyl-sn-glycerol-3-phosphate acyltransferase converts LPA into phosphatidic acid (1,2-diacyl-sn-glycerol 3-phosphate) by esterifying an acyl-group to the sn-2 position of the glycerol backbone. Next, magnesium-dependent phosphatidate phosphatase catalyzes the conversion of phosphatidic acid into diacylglycerol. Last, the enzyme diacylglycerol O-acyltransferase synthesizes triacylglycerol from diacylglycerol and a fatty acyl-CoA.

Reactions:
1. NADH + Dihydroxyacetone phosphate + Hydrogen Ion => NAD + Glycerol 3-phosphate; catalysed by Glycerol-3-phosphate dehydrogenase [NAD(+)], cytoplasmic (GPD1)
2. gamma-Linolenoyl-CoA + Glycerol 3-phosphate => Coenzyme A + LPA(18:3(6Z,9Z,12Z)/0:0); catalysed by Dihydroxyacetone phosphate acyltransferase (GNPAT)
3. Transport: LPA(18:3(6Z,9Z,12Z)/0:0) [Mitochondrial Outer Membrane] => LPA(18:3(6Z,9Z,12Z)/0:0) [Endoplasmic Reticulum Membrane]
4. Arachidonyl-CoA + LPA(18:3(6Z,9Z,12Z)/0:0) => Coenzyme A + PA(18:3(6Z,9Z,12Z)/20:4(5Z,8Z,11Z,14Z)); catalysed by 1-acyl-sn-glycerol-3-phosphate acyltransferase alpha (AGPAT1)
5. Water + PA(18:3(6Z,9Z,12Z)/20:4(5Z,8Z,11Z,14Z)) => DG(18:3(6Z,9Z,12Z)/20:4(5Z,8Z,11Z,14Z)/0:0) + Phosphate; catalysed by Lipin 1 (LPIN1)
6. DG(18:3(6Z,9Z,12Z)/20:4(5Z,8Z,11Z,14Z)/0:0) + Eicosatetraenoyl-CoA => Coenzyme A + TG(18:3(6Z,9Z,12Z)/20:4(5Z,8Z,11Z,14Z)/20:4(8Z,11Z,14Z,17Z)); catalysed by Diacylglycerol O-acyltransferase 1 (DGAT1)

Linked pathways:
Glycolysis via Dihydroxyacetone phosphate

Proteins:
Glycerol-3-phosphate dehydrogenase [NAD(+)], cytoplasmic (GPD1, Q5EA88); Dihydroxyacetone phosphate acyltransferase (GNPAT, A4IF87); Lipin 1 (LPIN1, E1BPE8); Diacylglycerol O-acyltransferase 1 (DGAT1, Q8MK44); 1-acyl-sn-glycerol-3-phosphate acyltransferase alpha (AGPAT1, Q95JH2)

Metabolites:
Arachidonyl-CoA; Coenzyme A; DG(18:3(6Z,9Z,12Z)/20:4(5Z,8Z,11Z,14Z)/0:0); Dihydroxyacetone phosphate; Eicosatetraenoyl-CoA; Glycerol 3-phosphate; Hydrogen Ion; LPA(18:3(6Z,9Z,12Z)/0:0); NAD; NADH; PA(18:3(6Z,9Z,12Z)/20:4(5Z,8Z,11Z,14Z)); Phosphate; TG(18:3(6Z,9Z,12Z)/20:4(5Z,8Z,11Z,14Z)/20:4(8Z,11Z,14Z,17Z)); Water; gamma-Linolenoyl-CoA